avenacin A-1 biosynthesis in an organism or community that the file does not name
Subsystem of metaCycRxns (SysBioChalmers/RAVEN), a genome-scale metabolic model of an organism or community that the file does not name. It holds 8 reactions.

1. rxn04330 (RXN-7570), EC 5.4.99.39
   Squalene 2,3-oxide -> beta-Amyrin

2. RXN-15385, EC 1.14.14.63
   beta-Amyrin + O2 + Red-NADPH-Hemoprotein-Reductases -> (3beta,16beta)-Olean-12-ene-3,16-diol + Flavin + H2O
   Evidence: PMID 23940321

3. 16beta-hydroxy-beta-amyrin epoxidase (RXN-15386)
   (3beta,16beta)-Olean-12-ene-3,16-diol + O2 + Red-NADPH-Hemoprotein-Reductases -> 12,13beta-epoxy-16beta-hydroxy-beta-amyrin + Flavin + H2O
   Evidence: PMID 23940321

4. RXN-15392
   12,13beta-epoxy-16beta-hydroxy-beta-amyrin -> monodeglucosyl des-acyl avenacin A
   Evidence: PMID 18203919

5. RXN-15391
   UDP-glucose + monodeglucosyl des-acyl avenacin A -> des-acyl avenacin A + H+ + UDP
   Evidence: PMID 18203919

6. des-acyl avenacin A acyltransferase (RXN-15388)
   N-methylanthraniloyl-beta-D-glucopyranose + des-acyl avenacin A -> Avenacin A-1 + D-Glucose
   Evidence: PMID 19684243

7. beta-amyrin epoxidase (RXN-15383)
   beta-Amyrin + O2 + Red-NADPH-Hemoprotein-Reductases -> 12,13beta-epoxy-beta-amyrin + Flavin + H2O
   Evidence: PMID 23940321

8. 12,13beta-epoxy-beta-amyrin monohydroxylase (RXN-15384)
   12,13beta-epoxy-beta-amyrin + O2 + Red-NADPH-Hemoprotein-Reductases -> 12,13beta-epoxy-16beta-hydroxy-beta-amyrin + Flavin + H2O
   Evidence: PMID 23940321